One subsystem of 1496.3071.PATRIC.KEGGprot.bhi (csbl/cdifficile_diet_interactions), a genome-scale metabolic model of an organism or community that the file does not name: 16 reactions and 32 genes.
The model file names no subsystems; reactions are grouped by the subsystem or pathway that their identifiers have in BiGG, VMH, KEGG or MetaCyc, so a group may be only a fragment of its pathway.
The model names genes by KEGG entries, such as cdc:CD196_3453. These are probably homologs, not this organism's own genes.

- 2-keto-3-deoxygluconate + ATP <=> 2-Dehydro-3-deoxy-D-galactonate 6-phosphate + ADP + H+ in the cytosol. ATP:2-dehydro-3-deoxy-D-gluconate 6-phosphotransferase (EC 2.7.1.45), encoded by cdc:CD196_3453.
- 2-Keto-3-deoxy-6-phosphogluconate <=> Glyceraldehyde3-phosphate + Pyruvate in the cytosol. 2-Dehydro-3-Deoxy-D-Gluconate-6-Phosphate D-Glyceraldehyde-3-Phosphate-Lyase (EC 4.1.2.-, 4.1.2.14), encoded by str:Sterm_0677 or cdf:CD630_36260.
- alpha-D-Ribose 5-phosphate + D-Xylulose5-phosphate <=> Sedoheptulose7-phosphate + Glyceraldehyde3-phosphate in the cytosol. Transketolase (EC 2.2.1.1), encoded by cdf:CD630_34600 or cdf:CD630_34590 or apv:Apar_0129 or cdf:CD630_23220 or rfa:A3L23_04943 or cdf:CD630_23210.
- D-Xylulose5-phosphate + D-Erythrose4-phosphate <=> Glyceraldehyde3-phosphate + 6-O-phosphonato-beta-D-fructofuranose in the cytosol. D-Fructose 6-phosphate:D-glyceraldehyde-3-phosphate glycolaldehyde transferase (EC 2.2.1.1), encoded by cdf:CD630_34600 or cdf:CD630_34590 or apv:Apar_0129 or cdf:CD630_23220 or rfa:A3L23_04943 or cdf:CD630_23210.
- Glyceraldehyde3-phosphate + Sedoheptulose7-phosphate <=> D-fructose-6-phosphate + D-Erythrose4-phosphate in the cytosol. Transaldolase (EC 2.2.1.2), encoded by cdf:CD630_23290 or jeh:EJN90_09355 or pbq:C3V37_00130.
- deoxyribose-5-phosphate <=> Acetaldehyde + Glyceraldehyde3-phosphate in the cytosol. 2-Deoxy-D-Ribose-5-Phosphate Acetaldehyde-Lyase (D-Glyceraldehyde-3-Phosphate-Forming) (EC 4.1.2.4), encoded by cdf:CD630_15020.
- D-arabino-6-Phospho-hex-3-ulose <=> 6-O-phosphonato-beta-D-fructofuranose in the cytosol. D-Arabino-Hex-3-Ulose-6-Phosphate Isomerase (EC 5.3.1.27), encoded by ast:Asulf_00165 or mfv:Mfer_1158.
- Glycerate + ATP <=> 2-Phospho-D-glycerate + ADP + H+ in the cytosol. ATP:(R)-glycerate 2-phosphotransferase (EC 2.7.1.-, 2.7.1.165, 2.7.1.31), encoded by cdc:CD196_2876 or caer:CSV91_07250.
- 6-Phospho-D-gluconate + NADP <=> NADPH + CO2 + D-Ribulose5-phosphate in the cytosol. Phosphogluconate Dehydrogenase (Decarboxylating) (EC 1.1.1.351, 1.1.1.44), encoded by mkr:MKOR_00050.
- ribose-5-phosphate <=> D-Ribulose5-phosphate in the cytosol. 5-phosphoribose isomerase (EC 5.3.1.6), encoded by cdf:CD630_34800 or cdf:CD630_23200 or hor:Hore_17930.
- D-Ribulose5-phosphate <=> D-Xylulose5-phosphate in the cytosol. Erythrose-4-Phosphate Epimerase (EC 5.1.3.1), encoded by ciu:G4D55_19145 or cdf:CD630_23190 or cdf:CD630_25750.
- Ribose 1-phosphate <=> alpha-D-Ribose 5-phosphate in the cytosol. Phosphoglucomutase (EC 5.4.2.2, 5.4.2.7), encoded by cdf:CD630_27800 or cdf:CD630_12230 or salx:SALLE_v1c03860 or cdf:CD630_15770.
- deoxyribose-1-phosphate <=> deoxyribose-5-phosphate in the cytosol. 2-Deoxy-D-ribose 1-phosphate 1,5-phosphomutase (EC 5.4.2.7), encoded by cdf:CD630_12230.
- ADP + H+ + deoxyribose-5-phosphate <=> Thyminose + ATP in the cytosol. Deoxyribokinase (EC 2.7.1.15), encoded by pvl:AOB99_08105 or cdf:CD630_02990 or mbj:KQ51_01759.
- ATP + D-Ribose <=> ADP + H+ + ribose-5-phosphate in the cytosol. Ribokinase (EC 2.7.1.15), encoded by pvl:AOB99_08105 or cdf:CD630_02990 or mbj:KQ51_01759.
- ATP + ribose-5-phosphate <=> AMP + H+ + PRPP in the cytosol. 5-phosphoribose pyrophosphorylase (EC 2.7.6.1), encoded by cdf:CD630_35140.

Genes: cdc:CD196_3453, str:Sterm_0677, cdf:CD630_36260, cdc:CD196_2876, caer:CSV91_07250, cdf:CD630_34800, cdf:CD630_23200, hor:Hore_17930, cdf:CD630_34600, cdf:CD630_34590, apv:Apar_0129, cdf:CD630_23220, rfa:A3L23_04943, cdf:CD630_23210, mkr:MKOR_00050, cdf:CD630_27800, cdf:CD630_12230, salx:SALLE_v1c03860, cdf:CD630_15770, cdf:CD630_23290, jeh:EJN90_09355, pbq:C3V37_00130, cdf:CD630_15020, ciu:G4D55_19145, cdf:CD630_23190, cdf:CD630_25750, pvl:AOB99_08105, cdf:CD630_02990, mbj:KQ51_01759, cdf:CD630_35140, ast:Asulf_00165, mfv:Mfer_1158

Subsystem: Pentose phosphate pathway